CoA synthesis in Escherichia coli DEC8B
Subsystem of AGORA2 Escherichia coli DEC8B, a genome-scale metabolic model of Escherichia coli DEC8B, version 2.01. It holds 13 reactions and 11 genes.

- ATP + pantetheine ⇌ ADP + H+ + Pantetheine 4-phosphate in the cytosol. ATP:Pantothenate 4-Phosphotransferase (EC 2.7.1.33), encoded by 868171.3.4147_7.peg.
- ATP + H+ + Pantetheine 4-phosphate → Dephospho-CoA + Diphosphate in the cytosol. Phosphopantetheine Adenylyltransferase (Ec 2.7.7.3), encoded by 868171.3.4532_15.peg.
- ATP + Dephospho-CoA → ADP + CoA + H+ in the cytosol. Dephospho Coenzyme A Kinase (EC 2.7.1.24), encoded by 868171.3.85_12.peg.
- 2-Dehydropantoate ⇌ 3-methyl-2-oxobutanoate + formaldehyde in the cytosol. 2 dehydropantoate formaldehyde lyase 3 methyl 2 oxobutanoate forming, encoded by ECDEC8B_RS06510.
- 3-methyl-2-oxobutanoate + H2O + 5,10-Methylenetetrahydrofolate → 2-Dehydropantoate + 5,6,7,8-Tetrahydrofolate in the cytosol. 3-methyl-2-oxobutanoate hydroxymethyltransferase (EC 2.1.2.11), encoded by 868171.3.117.peg.
- 2-Dehydropantoate + H+ + NADPH → NADP+ + (R)-Pantoate in the cytosol. 2-dehydropantoate 2-reductase (EC 1.1.1.169), encoded by 868171.3.410.peg.
- beta-alanine + ATP + (R)-Pantoate → AMP + H+ + (R)-Pantothenate + Diphosphate in the cytosol. pantothenate synthase (EC 6.3.2.1), encoded by 868171.3.116.peg.
- ATP + (R)-Pantothenate → D-4-Phosphopantothenate + ADP + H+ in the cytosol. Pantothenate Kinase (EC 2.7.1.33), encoded by 868171.3.4147_7.peg.
- D-4-Phosphopantothenate + ATP + L-cysteine → N-((R)-4-Phosphopantothenoyl)-L-cysteine + AMP + H+ + Diphosphate in the cytosol. Phosphopantothenate-Cysteine Ligase (EC 6.3.2.-, 6.3.2.5), encoded by ECDEC8B_RS04535.
- N-((R)-4-Phosphopantothenoyl)-L-cysteine + H+ → CO2 + Pantetheine 4-phosphate in the cytosol. Phosphopantothenoylcysteine Decarboxylase (EC 4.1.1.36), encoded by 868171.3.4537.peg.
- D-4-Phosphopantothenate + CTP + L-cysteine → N-((R)-4-Phosphopantothenoyl)-L-cysteine + CMP + H+ + Diphosphate in the cytosol. (R)-4-Phosphopantothenate:L-Cysteine Ligase Ec:6.3.2.5, encoded by 868171.3.4537.peg.
- apoprotein + CoA → acyl carrier protein + H+ + adenosine 3,5-bismonophosphate(4-) in the cytosol. acyl-carrier protein synthase (EC 2.7.8.7), encoded by ECDEC8B_RS09530.
- acyl carrier protein + H2O → apoprotein + H+ + Pantetheine 4-phosphate in the cytosol. [acyl-carrier-protein] phosphodiesterase (EC 3.1.4.14), encoded by ECDEC8B_RS22870.

Genes: ECDEC8B_RS06510, ECDEC8B_RS09530, ECDEC8B_RS22870, 868171.3.85_12.peg, 868171.3.410.peg, 868171.3.117.peg, 868171.3.116.peg, 868171.3.4147_7.peg, 868171.3.4537.peg, ECDEC8B_RS04535, 868171.3.4532_15.peg